One subsystem of Path2Models BMID000000142156, a genome-scale metabolic model of Salmonella paratyphi B (strain ATCC BAA-1250 / SPB7): 14 reactions and 24 genes.
The model assigns no subsystems; reactions are grouped by the KEGG pathway of their KEGG reaction, so a group may be only a fragment of its pathway. Arrows are two-way because the pipeline did not curate directions.

1. Hydrogen selenide:NADP+ oxidoreductase, EC 1.8.1.2, 1.8.1.9
   2 H(+) + 3 H2O + 3 NADP(+) + hydrogen selenide ⇌ 5 H(+) + selenous acid + 3 NADPH  (intracellular)
   Genes: SPAB_02564

2. selenite:reduced acceptor oxidoreductase, EC 1.97.1.9
   selenic acid + AH2 ⇌ selenous acid + H2O + an oxidized electron acceptor  (intracellular)
   Genes: SPAB_01812 or SPAB_01813

3. R09367
   H(+) + selenous acid + 4 glutathione ⇌ glutathione disulfide(2-) + 3 H2O + selenodiglutathione(2-)  (intracellular)

4. L-selenocysteine selenide-lyase (L-alanine-forming), EC 4.4.1.16
   H(+) + L-alanine zwitterion + an oxidized electron acceptor + hydrogen selenide ⇌ AH2 + L-selenocysteine zwitterion  (intracellular)
   Genes: SPAB_01956 or MetaCyc_GH9O_1953_MONOMER

5. O-phosphorylhomoserine:selenocysteine Se-(3-amino-3-carboxypropyl)transferase, EC 2.5.1.-, 2.5.1.48
   H(+) + O-phosphonato-L-homoserine(2-) + L-selenocysteine zwitterion ⇌ H(+) + L-selenocystathionine + phosphate  (intracellular)
   Genes: SPAB_05081

6. O4-succinyl-L-homoserine:L-selenocysteine Se-(3-amino-3-carboxypropyl)transferase, EC 2.5.1.48
   H(+) + L-selenocystathionine + succinate(2-) ⇌ L-selenocysteine zwitterion + O-succinyl-L-homoserinate(1-)  (intracellular)
   Genes: SPAB_05081

7. Selenocystathionine L-homocysteine-lyase (deaminating), EC 4.4.1.8
   2 H(+) + NH4(+) + pyruvate + selenohomocysteine ⇌ 2 H(+) + L-selenocystathionine + H2O  (intracellular)
   Genes: SPAB_01742 or SPAB_01855 or SPAB_03945 or MetaCyc_GH9O_3935_MONOMER

8. ATP:selenide, water phosphotransferase, EC 2.7.9.3
   H2O + ATP + hydrogen selenide ⇌ H(+) + selenophosphate + AMP + phosphate  (intracellular)
   Genes: SPAB_02046 or MetaCyc_GH9O_2043_MONOMER

9. selenophosphate:L-seryl-tRNASec selenium transferase, EC 2.9.1.1
   H(+) + phosphate + L-selenocysteinyl-tRNA(Sec) ⇌ selenophosphate + L-seryl-tRNA(Sec)  (intracellular)
   Genes: SPAB_04576 or SPAB_04684 or SPAB_05596 or MetaCyc_GH9O_4565_MONOMER

10. ATP:selenate adenylyltransferase, EC 2.7.7.4
   2 H(+) + selenic acid + ATP ⇌ 2 H(+) + diphosphate(3-) + adenosine 5'-phosphoselenate  (intracellular)
   Genes: SPAB_03649 or SPAB_03650 or MetaCyc_GH9O_3640_MONOMER or MetaCyc_GH9O_3641_MONOMER

11. Selenomethionine:tRNAMet ligase (AMP-forming), EC 6.1.1.10
   diphosphate(3-) + AMP + Sem-tRNA(Met) ⇌ L-selenomethionine + ATP + tRNA(Met)  (intracellular)
   Genes: SPAB_00866

12. 5-methyltetrahydropteroyltri-L-glutamate:L-selenohomocysteine Se-methyltransferase, EC 2.1.1.13, 2.1.1.14
   5 H(+) + L-selenomethionine + tetrahydropteroyltri-L-glutamate(4-) ⇌ 5 H(+) + selenohomocysteine + 5-methyltetrahydropteroyltri-L-glutamate(4-)  (intracellular)
   Genes: SPAB_04918 or SPAB_05182 or MetaCyc_GH9O_4909_MONOMER

13. Se-methyl-L-selenocysteine methaneselenol-lyase (deaminating; pyruvate-forming), EC 4.4.1.16
   H2O + Se-methyl-L-selenocysteine zwitterion ⇌ NH4(+) + pyruvate + methylselenol  (intracellular)
   Genes: SPAB_01956

14. methaneselenol:NADP+ oxidoreductase, EC 1.8.1.9
   2 H2O + 2 NADP(+) + methylselenol ⇌ 2 H(+) + Methylselenic acid + 2 NADPH  (intracellular)
   Genes: SPAB_02564

Genes: SPAB_02564, SPAB_02046, MetaCyc_GH9O_2043_MONOMER, SPAB_00866, SPAB_01812, SPAB_01813, SPAB_05081, SPAB_01956, MetaCyc_GH9O_1953_MONOMER, SPAB_03649, SPAB_03650, MetaCyc_GH9O_3640_MONOMER, MetaCyc_GH9O_3641_MONOMER, SPAB_04576, SPAB_04684, SPAB_05596, MetaCyc_GH9O_4565_MONOMER, SPAB_01742, SPAB_01855, SPAB_03945, MetaCyc_GH9O_3935_MONOMER, SPAB_04918, SPAB_05182, MetaCyc_GH9O_4909_MONOMER

Subsystem: Selenocompound metabolism